Carbon metabolism - Verrucosispora sp. NA02020
KEGG pathway ver01200
Organism: Verrucosispora sp. NA02020 (Prokaryotes > Bacteria > Actinomycetota > Micromonospora)
Derived from the reference map by orthology, which does not show that the pathway is active here.
Class: Pathway map

Carbon metabolism is the most basic aspect of life. This map presents an overall view of central carbon metabolism, where the number of carbons is shown for each compound denoted by a circle, excluding a cofactor (CoA, CoM, THF, or THMPT) that is replaced by an asterisk. The map contains carbon utilization pathways of glycolysis (map00010), pentose phosphate pathway (map00030), and citrate cycle (map00020), and six known carbon fixation pathways (map00710 and map00720) as well as some pathways of methane metabolism (map00680). The six carbon fixation pathways are: (1) reductive pentose phosphate cycle (Calvin cycle) in plants and cyanobacteria that perform oxygenic photosynthesis, (2) reductive citrate cycle in photosynthetic green sulfur bacteria and some chemolithoautotrophs, (3) 3-hydroxypropionate bi-cycle in photosynthetic green nonsulfur bacteria, two variants of 4-hydroxybutyrate pathways in Crenarchaeota called (4) hydroxypropionate-hydroxybutyrate cycle and (5) dicarboxylate-hydroxybutyrate cycle, and (6) reductive acetyl-CoA pathway in methanogenic bacteria.

## Pentose phosphate pathway (Pentose phosphate cycle) (module M00004, complete in this genome)
(1) beta-D-Glucose 6-phosphate => D-Glucono-1,5-lactone 6-phosphate. beta-D-Glucose 6-phosphate + NADP+ <=> D-Glucono-1,5-lactone 6-phosphate + NADPH + H+ (R02736, EC 1.1.1.363, 1.1.1.49). Catalysed by glucose-6-phosphate 1-dehydrogenase: HUT12_15965, HUT12_22700. Alternatively: beta-D-Glucose 6-phosphate + NAD+ <=> D-Glucono-1,5-lactone 6-phosphate + NADH + H+ (R10907, EC 1.1.1.363, 1.1.1.388). Catalysed by glucose-6-phosphate 1-dehydrogenase: HUT12_15965, HUT12_22700; NAD+ dependent glucose-6-phosphate dehydrogenase: HUT12_13150.
(2) D-Glucono-1,5-lactone 6-phosphate => 6-Phospho-D-gluconate. D-Glucono-1,5-lactone 6-phosphate + H2O <=> 6-Phospho-D-gluconate (R02035, EC 3.1.1.31). Catalysed by 6-phosphogluconolactonase: pgl (HUT12_22710); 6-phosphogluconolactonase: HUT12_26505.
(3) 6-Phospho-D-gluconate => D-Ribulose 5-phosphate. 6-Phospho-D-gluconate + NADP+ <=> D-Ribulose 5-phosphate + CO2 + NADPH + H+ (R01528, EC 1.1.1.44). Catalysed by 6-phosphogluconate dehydrogenase: gndA (HUT12_29095), gnd (HUT12_32125). Alternatively: 6-Phospho-D-gluconate + NAD+ <=> D-Ribulose 5-phosphate + CO2 + NADH + H+ (R10221, EC 1.1.1.343). Catalysed by 6-phosphogluconate dehydrogenase: gndA, gnd.
(4) D-Ribulose 5-phosphate <=> D-Xylulose 5-phosphate (R01529, EC 5.1.3.1). Catalysed by ribulose-phosphate 3-epimerase: rpe (HUT12_11145).
(5) From the product of step 3: D-Ribulose 5-phosphate <=> D-Ribose 5-phosphate. D-Ribose 5-phosphate <=> D-Ribulose 5-phosphate (R01056, EC 5.3.1.6). Catalysed by ribose 5-phosphate isomerase B: HUT12_26000.
(6) D-Ribose 5-phosphate + D-Xylulose 5-phosphate <=> Sedoheptulose 7-phosphate + D-Glyceraldehyde 3-phosphate. Sedoheptulose 7-phosphate + D-Glyceraldehyde 3-phosphate <=> D-Ribose 5-phosphate + D-Xylulose 5-phosphate (R01641, EC 2.2.1.1). Catalysed by transketolase: HUT12_22685, HUT12_31495.
(7) Sedoheptulose 7-phosphate + D-Glyceraldehyde 3-phosphate <=> D-Erythrose 4-phosphate + D-Fructose 6-phosphate (R08575, EC 2.2.1.2). Catalysed by transaldolase: tal (HUT12_22690).
(8) D-Erythrose 4-phosphate + D-Xylulose 5-phosphate <=> D-Fructose 6-phosphate + D-Glyceraldehyde 3-phosphate. D-Fructose 6-phosphate + D-Glyceraldehyde 3-phosphate <=> D-Erythrose 4-phosphate + D-Xylulose 5-phosphate (R01067, EC 2.2.1.1). Catalysed by transketolase: HUT12_22685, HUT12_31495.
(9) D-Fructose 6-phosphate <=> alpha-D-Glucose 6-phosphate. alpha-D-Glucose 6-phosphate <=> D-Fructose 6-phosphate (R13199, EC 5.3.1.9). Catalysed by glucose-6-phosphate isomerase: pgi (HUT12_15960), HUT12_22695.
(10) alpha-D-Glucose 6-phosphate <=> beta-D-Glucose 6-phosphate (R02739, EC 5.3.1.9). Catalysed by glucose-6-phosphate isomerase: pgi, HUT12_22695.

## Glycolysis (Embden-Meyerhof pathway), glucose => pyruvate (module M00001, complete in this genome)
(1) alpha-D-Glucose => alpha-D-Glucose 6-phosphate. ATP + alpha-D-Glucose <=> ADP + alpha-D-Glucose 6-phosphate (R01786, EC 2.7.1.2). Catalysed by glucokinase: HUT12_07715, HUT12_24615, HUT12_29970. Alternatively: Polyphosphate + alpha-D-Glucose <=> Polyphosphate + alpha-D-Glucose 6-phosphate (R02189, EC 2.7.1.63). Catalysed by polyphosphate glucokinase: HUT12_28825.
(2) alpha-D-Glucose 6-phosphate <=> D-Fructose 6-phosphate. Reaction R13199 (pgi, HUT12_22695), as in step 9 of module M00004.
(3) D-Fructose 6-phosphate => D-Fructose 1,6-bisphosphate. ATP + D-Fructose 6-phosphate <=> ADP + D-Fructose 1,6-bisphosphate (R00756, EC 2.7.1.11). Catalysed by ATP-dependent phosphofructokinase / diphosphate-dependent phosphofructokinase: HUT12_24555.
(4) D-Fructose 1,6-bisphosphate <=> Glycerone phosphate + D-Glyceraldehyde 3-phosphate (R01068, EC 4.1.2.13). Catalysed by fructose-bisphosphate aldolase, class II: fbaA (HUT12_00745).
(5) Glycerone phosphate <=> D-Glyceraldehyde 3-phosphate. D-Glyceraldehyde 3-phosphate <=> Glycerone phosphate (R01015, EC 5.3.1.1). Catalysed by triosephosphate isomerase (TIM): HUT12_22725.
(6) D-Glyceraldehyde 3-phosphate <=> 3-Phospho-D-glyceroyl phosphate. D-Glyceraldehyde 3-phosphate + Orthophosphate + NAD+ <=> 3-Phospho-D-glyceroyl phosphate + NADH + H+ (R01061, EC 1.2.1.12). Catalysed by glyceraldehyde 3-phosphate dehydrogenase (phosphorylating): gap (HUT12_22735).
(7) 3-Phospho-D-glyceroyl phosphate <=> 3-Phospho-D-glycerate. ATP + 3-Phospho-D-glycerate <=> ADP + 3-Phospho-D-glyceroyl phosphate (R01512, EC 2.7.2.3). Catalysed by phosphoglycerate kinase: HUT12_22730.
(8) 3-Phospho-D-glycerate <=> 2-Phospho-D-glycerate. 2-Phospho-D-glycerate <=> 3-Phospho-D-glycerate (R01518, EC 5.4.2.11). Catalysed by 2,3-bisphosphoglycerate-dependent phosphoglycerate mutase: HUT12_29470.
(9) 2-Phospho-D-glycerate <=> Phosphoenolpyruvate. 2-Phospho-D-glycerate <=> Phosphoenolpyruvate + H2O (R00658, EC 4.2.1.11). Catalysed by enolase 1/2/3: eno (HUT12_04620).
(10) Phosphoenolpyruvate => Pyruvate. ATP + Pyruvate <=> ADP + Phosphoenolpyruvate (R00200, EC 2.7.1.40). Catalysed by pyruvate kinase: pyk (HUT12_23945).

## Citrate cycle (TCA cycle, Krebs cycle) (module M00009, complete in this genome)
(1) Acetyl-CoA + Oxaloacetate <=> Citrate. Citrate + CoA <=> Acetyl-CoA + H2O + Oxaloacetate (R00351, EC 2.3.3.1). Catalysed by citrate synthase: HUT12_03060, HUT12_20105.
(2) Citrate => Isocitrate. Citrate <=> cis-Aconitate + H2O (R01325, EC 4.2.1.3). Catalysed by aconitate hydratase: HUT12_22440. Then: Isocitrate <=> cis-Aconitate + H2O (R01900, EC 4.2.1.3). Catalysed by aconitate hydratase: HUT12_22440. Alternatively: Citrate <=> Isocitrate (R01324, EC 4.2.1.3). Catalysed by aconitate hydratase: HUT12_22440.
(3) Isocitrate => 2-Oxoglutarate. Isocitrate + NADP+ <=> Oxalosuccinate + NADPH + H+ (R01899, EC 1.1.1.42). Catalysed by isocitrate dehydrogenase: HUT12_27740. Then: Oxalosuccinate <=> 2-Oxoglutarate + CO2 (R00268, EC 1.1.1.42). Catalysed by isocitrate dehydrogenase: HUT12_27740. Alternatively: Isocitrate + NADP+ <=> 2-Oxoglutarate + CO2 + NADPH + H+ (R00267, EC 1.1.1.42). Catalysed by isocitrate dehydrogenase: HUT12_27740.
(4) 2-Oxoglutarate + Enzyme N6-(lipoyl)lysine => [Dihydrolipoyllysine-residue succinyltransferase] S-succinyldihydrolipoyllysine. 2-Oxoglutarate + Thiamin diphosphate <=> 3-Carboxy-1-hydroxypropyl-ThPP + CO2 (R00621, EC 1.2.4.2). Catalysed by multifunctional 2-oxoglutarate metabolism enzyme: HUT12_27150. Then: 3-Carboxy-1-hydroxypropyl-ThPP + Enzyme N6-(lipoyl)lysine <=> [Dihydrolipoyllysine-residue succinyltransferase] S-succinyldihydrolipoyllysine + Thiamin diphosphate (R03316, EC 1.2.4.2). Catalysed by multifunctional 2-oxoglutarate metabolism enzyme: HUT12_27150. Alternatively: 2-Oxoglutarate + Enzyme N6-(lipoyl)lysine <=> [Dihydrolipoyllysine-residue succinyltransferase] S-succinyldihydrolipoyllysine + CO2 (R01700, EC 1.2.4.2). Catalysed by multifunctional 2-oxoglutarate metabolism enzyme: HUT12_27150.
(5) [Dihydrolipoyllysine-residue succinyltransferase] S-succinyldihydrolipoyllysine => Succinyl-CoA + Enzyme N6-(dihydrolipoyl)lysine. Succinyl-CoA + Enzyme N6-(dihydrolipoyl)lysine <=> CoA + [Dihydrolipoyllysine-residue succinyltransferase] S-succinyldihydrolipoyllysine (R02570, EC 2.3.1.61). Catalysed by multifunctional 2-oxoglutarate metabolism enzyme: HUT12_27150.
(6) Enzyme N6-(dihydrolipoyl)lysine => Enzyme N6-(lipoyl)lysine. Enzyme N6-(dihydrolipoyl)lysine + NAD+ <=> Enzyme N6-(lipoyl)lysine + NADH + H+ (R07618, EC 1.8.1.4). Catalysed by dihydrolipoyl dehydrogenase: lpdA (HUT12_24875).
  Alternative to steps 4-5: 2-Oxoglutarate <=> Succinyl-CoA. 2 Reduced ferredoxin + Succinyl-CoA + CO2 + 2 H+ <=> 2 Oxidized ferredoxin + 2-Oxoglutarate + CoA (R01197, EC 1.2.7.11, 1.2.7.3). Catalysed by 2-oxoglutarate/2-oxoacid ferredoxin oxidoreductase subunit alpha: HUT12_03585; 2-oxoglutarate/2-oxoacid ferredoxin oxidoreductase subunit beta: HUT12_03580.
(7) Succinyl-CoA <=> Succinate. ATP + Succinate + CoA <=> ADP + Orthophosphate + Succinyl-CoA (R00405, EC 6.2.1.5). Catalysed by succinyl-CoA synthetase alpha subunit: sucD (HUT12_27820); succinyl-CoA synthetase beta subunit: sucC (HUT12_27825).
(8) Succinate <=> Fumarate. Quinone + Succinate <=> Hydroquinone + Fumarate (R02164, EC 1.3.5.1). Catalysed by succinate dehydrogenase flavoprotein subunit: HUT12_10195, HUT12_27615; succinate dehydrogenase iron-sulfur subunit: HUT12_10190, HUT12_27620; succinate dehydrogenase cytochrome b subunit: HUT12_10200.
(9) Fumarate <=> (S)-Malate. (S)-Malate <=> Fumarate + H2O (R01082, EC 4.2.1.2). Catalysed by fumarate hydratase, class I: HUT12_30095; fumarate hydratase, class II: HUT12_30085.
(10) (S)-Malate <=> Oxaloacetate. (S)-Malate + NAD+ <=> Oxaloacetate + NADH + H+ (R00342, EC 1.1.1.37). Catalysed by malate dehydrogenase: HUT12_27755.

## Formaldehyde assimilation, ribulose monophosphate pathway (module M00345, complete in this genome)
(1) D-Ribulose 5-phosphate + Formaldehyde <=> D-arabino-Hex-3-ulose 6-phosphate (R05338, EC 4.1.2.43). Catalysed by 3-hexulose-6-phosphate synthase: HUT12_22585.
(2) D-arabino-Hex-3-ulose 6-phosphate <=> D-Fructose 6-phosphate (R05339, EC 5.3.1.27). Catalysed by 6-phospho-3-hexuloisomerase: HUT12_22590.
(3) D-Fructose 6-phosphate => D-Fructose 1,6-bisphosphate. Reaction R00756 (HUT12_24555), as in step 3 of module M00001.
(4) D-Fructose 1,6-bisphosphate <=> D-Glyceraldehyde 3-phosphate. Reaction R01068 (fbaA), as in step 4 of module M00001.

## Glyoxylate cycle (module M00012, complete in this genome)
(1) Acetyl-CoA + Oxaloacetate <=> Citrate. Reaction R00351 (HUT12_03060, HUT12_20105), as in step 1 of module M00009.
(2) Citrate => cis-Aconitate. Reaction R01325 (HUT12_22440), as in step 2 of module M00009.
(3) cis-Aconitate => Isocitrate. Reaction R01900 (HUT12_22440), as in step 2 of module M00009.
(4) Isocitrate => Glyoxylate. Isocitrate <=> Succinate + Glyoxylate (R00479, EC 4.1.3.1). Catalysed by isocitrate/methylisocitrate lyase: aceA (HUT12_16260).
(5) Acetyl-CoA + Glyoxylate <=> (S)-Malate. (S)-Malate + CoA <=> Acetyl-CoA + H2O + Glyoxylate (R00472, EC 2.3.3.9). Catalysed by malate synthase: HUT12_16265.
(6) (S)-Malate <=> Oxaloacetate. Reaction R00342 (HUT12_27755), as in step 10 of module M00009.

## Glycine cleavage system (module M00621, complete in this genome)
(1) Glycine + Lipoylprotein <=> [Protein]-S8-aminomethyldihydrolipoyllysine + CO2 (R03425, EC 1.4.4.2). Catalysed by glycine cleavage system P protein (glycine dehydrogenase): gcvP (HUT12_18250).
(2) [Protein]-S8-aminomethyldihydrolipoyllysine + Tetrahydrofolate <=> Dihydrolipoylprotein + 5,10-Methylenetetrahydrofolate + Ammonia (R04125, EC 2.1.2.10). Catalysed by glycine cleavage system T protein (aminomethyltransferase): gcvT (HUT12_24860).
(3) Dihydrolipoylprotein => Lipoylprotein. Dihydrolipoylprotein + NAD+ <=> Lipoylprotein + NADH + H+ (R03815, EC 1.8.1.4). Catalysed by dihydrolipoyl dehydrogenase: lpdA.
(4) From the substrate of step 2: Glycine + Tetrahydrofolate => Ammonia + 5,10-Methylenetetrahydrofolate. Glycine + Tetrahydrofolate + NAD+ <=> 5,10-Methylenetetrahydrofolate + Ammonia + CO2 + NADH + H+ (R01221, EC 1.4.1.27). Catalysed by glycine cleavage system P protein (glycine dehydrogenase): gcvP; dihydrolipoyl dehydrogenase: lpdA; glycine cleavage system T protein (aminomethyltransferase): gcvT; glycine cleavage system H protein: gcvH (HUT12_18295).

## Phosphate acetyltransferase-acetate kinase pathway, acetyl-CoA => acetate (module M00579, complete in this genome)
(1) Acetyl-CoA <=> Acetyl phosphate. Acetyl-CoA + Orthophosphate <=> CoA + Acetyl phosphate (R00230, EC 2.3.1.8). Catalysed by phosphate acetyltransferase: pta (HUT12_27175).
(2) Acetyl phosphate <=> Acetate. ATP + Acetate <=> ADP + Acetyl phosphate (R00315, EC 2.7.2.1). Catalysed by acetate kinase: HUT12_27180.

## Reductive pentose phosphate cycle (Calvin cycle) (module M00165, partly present)
(1) CO2 + D-Ribulose 1,5-bisphosphate => 3-Phospho-D-glycerate. Reaction R00024. No gene is listed for this step.
(2) 3-Phospho-D-glycerate <=> 3-Phospho-D-glyceroyl phosphate. Reaction R01512 (HUT12_22730), as in step 7 of module M00001.
(3) 3-Phospho-D-glyceroyl phosphate <=> D-Glyceraldehyde 3-phosphate. Reaction R01061 (gap), as in step 6 of module M00001.
(4) D-Glyceraldehyde 3-phosphate <=> Glycerone phosphate. Reaction R01015 (HUT12_22725), as in step 5 of module M00001.
(5) D-Glyceraldehyde 3-phosphate + Glycerone phosphate <=> D-Fructose 1,6-bisphosphate. Reaction R01068 (fbaA), as in step 4 of module M00001.
(6) D-Fructose 1,6-bisphosphate => D-Fructose 6-phosphate. D-Fructose 1,6-bisphosphate + H2O <=> D-Fructose 6-phosphate + Orthophosphate (R00762, EC 3.1.3.11). Catalysed by fructose-1,6-bisphosphatase II: glpX (HUT12_04520).
(7) D-Fructose 6-phosphate + D-Glyceraldehyde 3-phosphate <=> D-Erythrose 4-phosphate + D-Xylulose 5-phosphate. Reaction R01067 (HUT12_22685, HUT12_31495), as in step 8 of module M00004.
(8) D-Erythrose 4-phosphate + Glycerone phosphate => Sedoheptulose 1,7-bisphosphate. Sedoheptulose 1,7-bisphosphate <=> Glycerone phosphate + D-Erythrose 4-phosphate (R01829, EC 4.1.2.13). Catalysed by fructose-bisphosphate aldolase, class II: fbaA.
(9) From the product of step 7: D-Erythrose 4-phosphate + D-Fructose 6-phosphate <=> Sedoheptulose 7-phosphate + D-Glyceraldehyde 3-phosphate. Reaction R08575 (tal), as in step 7 of module M00004.
(10) From the product of step 8: Sedoheptulose 1,7-bisphosphate => Sedoheptulose 7-phosphate. Reaction R01845. No gene is listed for this step.
(11) Sedoheptulose 7-phosphate + D-Glyceraldehyde 3-phosphate <=> D-Ribose 5-phosphate + D-Xylulose 5-phosphate. Reaction R01641 (HUT12_22685, HUT12_31495), as in step 6 of module M00004.
(12) D-Ribose 5-phosphate <=> D-Ribulose 5-phosphate. Reaction R01056 (HUT12_26000), as in step 5 of module M00004.
(13) From the product of step 11: D-Xylulose 5-phosphate <=> D-Ribulose 5-phosphate. Reaction R01529 (rpe), as in step 4 of module M00004.
(14) D-Ribulose 5-phosphate => D-Ribulose 1,5-bisphosphate. Reaction R01523. No gene is listed for this step.

## Reductive citrate cycle (Arnon-Buchanan cycle) (module M00173, partly present)
(1) Acetyl-CoA <=> Pyruvate. 2 Reduced ferredoxin + Acetyl-CoA + CO2 + 2 H+ <=> 2 Oxidized ferredoxin + Pyruvate + CoA (R01196, EC 1.2.7.11). Catalysed by 2-oxoglutarate/2-oxoacid ferredoxin oxidoreductase subunit alpha: HUT12_03585; 2-oxoglutarate/2-oxoacid ferredoxin oxidoreductase subunit beta: HUT12_03580.
(2) Pyruvate => Phosphoenolpyruvate. ATP + Pyruvate + Orthophosphate <=> AMP + Phosphoenolpyruvate + Diphosphate (R00206, EC 2.7.9.1). Catalysed by pyruvate, orthophosphate dikinase: ppdK (HUT12_25905).
(3) Phosphoenolpyruvate => Oxaloacetate. Orthophosphate + Oxaloacetate <=> H2O + Phosphoenolpyruvate + CO2 (R00345, EC 4.1.1.31). Catalysed by phosphoenolpyruvate carboxylase: ppc (HUT12_04570).
(4) Oxaloacetate <=> (S)-Malate. Reaction R00342 (HUT12_27755), as in step 10 of module M00009.
(5) (S)-Malate <=> Fumarate. Reaction R01082 (HUT12_30095, HUT12_30085), as in step 9 of module M00009.
(6) Fumarate <=> Succinate. Reaction R02164 (HUT12_10195, HUT12_27615, HUT12_10190, HUT12_27620, HUT12_10200), as in step 8 of module M00009.
(7) Succinate <=> Succinyl-CoA. Reaction R00405 (sucD, sucC), as in step 7 of module M00009.
(8) Succinyl-CoA <=> 2-Oxoglutarate. Reaction R01197 (HUT12_03585, HUT12_03580), as in the alternative to steps 4-5 of module M00009.
(9) 2-Oxoglutarate <=> Isocitrate. Reaction R00267 (HUT12_27740), as in step 3 of module M00009.
(10) Isocitrate => cis-Aconitate. Reaction R01900 (HUT12_22440), as in step 2 of module M00009.
(11) cis-Aconitate => Citrate. Reaction R01325 (HUT12_22440), as in step 2 of module M00009.
(12) Citrate => (3S)-Citryl-CoA. Reaction R01322. No gene is listed for this step.
(13) (3S)-Citryl-CoA => Oxaloacetate + Acetyl-CoA. Reaction R00354. No gene is listed for this step.

## Semi-phosphorylative Entner-Doudoroff pathway, gluconate => glycerate-3P (module M00308, partly present)
(1) D-Gluconic acid => 2-Dehydro-3-deoxy-D-gluconate. Reaction R01538. No gene is listed for this step.
(2) 2-Dehydro-3-deoxy-D-gluconate => 2-Dehydro-3-deoxy-6-phospho-D-gluconate. ATP + 2-Dehydro-3-deoxy-D-gluconate <=> ADP + 2-Dehydro-3-deoxy-6-phospho-D-gluconate (R01541, EC 2.7.1.45). Catalysed by 2-dehydro-3-deoxygluconokinase: HUT12_16230, HUT12_18645.
(3) 2-Dehydro-3-deoxy-6-phospho-D-gluconate <=> D-Glyceraldehyde 3-phosphate + Pyruvate (R05605, EC 4.1.2.14). Catalysed by 2-dehydro-3-deoxyphosphogluconate aldolase / (4S)-4-hydroxy-2-oxoglutarate aldolase: eda (HUT12_16225), HUT12_18650.
(4) D-Glyceraldehyde 3-phosphate <=> 3-Phospho-D-glyceroyl phosphate. Reaction R01061 (gap), as in step 6 of module M00001.
(5) 3-Phospho-D-glyceroyl phosphate <=> 3-Phospho-D-glycerate. Reaction R01512 (HUT12_22730), as in step 7 of module M00001.

## Serine biosynthesis, glycerate-3P => serine (module M00020, partly present)
(1) 3-Phospho-D-glycerate => 3-Phosphonooxypyruvate. 3-Phospho-D-glycerate + NAD+ <=> 3-Phosphonooxypyruvate + NADH + H+ (R01513, EC 1.1.1.95). Catalysed by D-3-phosphoglycerate dehydrogenase / 2-oxoglutarate reductase: HUT12_07540.
(2) 3-Phosphonooxypyruvate => O-Phospho-L-serine. O-Phospho-L-serine + 2-Oxoglutarate <=> 3-Phosphonooxypyruvate + L-Glutamate (R04173, EC 2.6.1.52). Catalysed by phosphoserine aminotransferase: HUT12_03055.
(3) O-Phospho-L-serine => L-Serine. Reaction R00582. No gene is listed for this step.

## Further reactions
  Acetyl-CoA => Malonyl-CoA. ATP + Acetyl-CoA + HCO3- <=> ADP + Orthophosphate + Malonyl-CoA (R00742, EC 6.4.1.2). Catalysed by acetyl-CoA carboxylase, biotin carboxylase subunit: HUT12_00170, HUT12_20610; acetyl-CoA carboxylase biotin carboxyl carrier protein: accB (HUT12_20615), HUT12_27295; acetyl-CoA/propionyl-CoA/long-chain acyl-CoA carboxylase, biotin carboxylase, biotin carboxyl carrier protein: HUT12_04370.
  Propanoyl-CoA => (S)-Methylmalonyl-CoA. ATP + Propanoyl-CoA + HCO3- <=> ADP + Orthophosphate + (S)-Methylmalonyl-CoA (R01859, EC 6.4.1.3). Catalysed by acetyl-CoA/propionyl-CoA/long-chain acyl-CoA carboxylase, biotin carboxylase, biotin carboxyl carrier protein: HUT12_04370; propionyl-CoA/long-chain acyl-CoA carboxylase carboxyl transferase subunit: HUT12_04435.
  (S)-Methylmalonyl-CoA => (R)-Methylmalonyl-CoA. (R)-Methylmalonyl-CoA <=> (S)-Methylmalonyl-CoA (R02765, EC 5.1.99.1). Catalysed by methylmalonyl-CoA/ethylmalonyl-CoA epimerase: mce (HUT12_26600).
  (R)-Methylmalonyl-CoA <=> Succinyl-CoA (R00833, EC 5.4.99.2). Catalysed by methylmalonyl-CoA mutase, N-terminal domain: HUT12_04300.
  4-Hydroxybutyryl-CoA <=> Crotonoyl-CoA. 4-Hydroxybutyryl-CoA <=> Crotonoyl-CoA + H2O (R10782, EC 4.2.1.120). Catalysed by 4-hydroxybutyryl-CoA dehydratase / vinylacetyl-CoA-Delta-isomerase: HUT12_14055.
  Crotonoyl-CoA <=> (S)-3-Hydroxybutanoyl-CoA. (S)-3-Hydroxybutanoyl-CoA <=> Crotonoyl-CoA + H2O (R03026, EC 4.2.1.150). Catalysed by short-chain-enoyl-CoA hydratase: HUT12_00985, HUT12_01690.
  Acetoacetyl-CoA <=> Acetyl-CoA. 2 Acetyl-CoA <=> CoA + Acetoacetyl-CoA (R00238, EC 2.3.1.16, 2.3.1.9). Catalysed by acetyl-CoA C-acetyltransferase: HUT12_00875, HUT12_01580, HUT12_04705, HUT12_05515, HUT12_12765, HUT12_19085, HUT12_26595.
  (2S)-Ethylmalonyl-CoA <=> (2R)-Ethylmalonyl-CoA (R09979, EC 5.1.99.1). Catalysed by methylmalonyl-CoA/ethylmalonyl-CoA epimerase: mce.
  Hydrogen peroxide => Oxygen. 2 Hydrogen peroxide <=> Oxygen + 2 H2O (R00009, EC 1.11.1.6). Catalysed by catalase: HUT12_16330.
  Glycine => L-Serine. 5,10-Methylenetetrahydrofolate + Glycine + H2O <=> Tetrahydrofolate + L-Serine (R00945, EC 2.1.2.1). Catalysed by glycine hydroxymethyltransferase: HUT12_20525, HUT12_26780.
  (S)-Malate <=> Pyruvate. (S)-Malate + NAD+ <=> Pyruvate + CO2 + NADH + H+ (R00214, EC 1.1.1.38). Catalysed by malate dehydrogenase (oxaloacetate-decarboxylating): HUT12_08665, HUT12_27205.
  5,10-Methylenetetrahydromethanopterin => 5-Methyl-5,6,7,8-tetrahydromethanopterin. 5,10-Methylenetetrahydromethanopterin + Reduced coenzyme F420 <=> 5-Methyl-5,6,7,8-tetrahydromethanopterin + Coenzyme F420 (R04464, EC 1.5.98.2). Catalysed by 5,10-methylenetetrahydromethanopterin reductase: HUT12_12195, HUT12_14575, HUT12_14800.
  Acetate => Acetyl-CoA. ATP + Acetate + CoA <=> AMP + Diphosphate + Acetyl-CoA (R00235, EC 6.2.1.1). Catalysed by acetyl-CoA synthetase: acs (HUT12_02590).
  10-Formyltetrahydrofolate => 5,10-Methenyltetrahydrofolate. 5,10-Methenyltetrahydrofolate + H2O <=> 10-Formyltetrahydrofolate + H+ (R01655, EC 3.5.4.9). Catalysed by methylenetetrahydrofolate dehydrogenase (NADP+) / methenyltetrahydrofolate cyclohydrolase: HUT12_18210, HUT12_27760.
  5,10-Methenyltetrahydrofolate => 5,10-Methylenetetrahydrofolate. 5,10-Methylenetetrahydrofolate + NADP+ <=> 5,10-Methenyltetrahydrofolate + NADPH (R01220, EC 1.5.1.5). Catalysed by methylenetetrahydrofolate dehydrogenase (NADP+) / methenyltetrahydrofolate cyclohydrolase: HUT12_18210, HUT12_27760.
  5,10-Methylenetetrahydrofolate => 5-Methyltetrahydrofolate. 5-Methyltetrahydrofolate + NAD+ <=> 5,10-Methylenetetrahydrofolate + NADH + H+ (R07168, EC 1.5.1.54). Catalysed by methylenetetrahydrofolate reductase (NADH): metF (HUT12_24455).
  Propanoyl-CoA => Propenoyl-CoA. Propanoyl-CoA + Oxygen <=> Propenoyl-CoA + Hydrogen peroxide (R12356, EC 1.3.3.6). Catalysed by acyl-CoA oxidase: HUT12_11190.
  3-Oxopropanoate => Acetyl-CoA. 3-Oxopropanoate + CoA + NAD+ <=> Acetyl-CoA + CO2 + NADH + H+ (R00705, EC 1.2.1.18, 1.2.1.27). Catalysed by malonate-semialdehyde dehydrogenase (acetylating) / methylmalonate-semialdehyde dehydrogenase: HUT12_12425, HUT12_22105.
  3-Oxopropanoate => Acetyl-CoA. 3-Oxopropanoate + CoA + NADP+ <=> Acetyl-CoA + CO2 + NADPH + H+ (R00706, EC 1.2.1.18). Catalysed by malonate-semialdehyde dehydrogenase (acetylating) / methylmalonate-semialdehyde dehydrogenase: HUT12_12425, HUT12_22105.
  D-Ribose 5-phosphate <=> 5-Phospho-alpha-D-ribose 1-diphosphate. ATP + D-Ribose 5-phosphate <=> AMP + 5-Phospho-alpha-D-ribose 1-diphosphate (R01049, EC 2.7.6.1). Catalysed by ribose-phosphate pyrophosphokinase: HUT12_04060.
  (Z)-But-2-ene-1,2,3-tricarboxylate <=> (2S,3R)-3-Hydroxybutane-1,2,3-tricarboxylate. (2S,3R)-3-Hydroxybutane-1,2,3-tricarboxylate <=> (Z)-But-2-ene-1,2,3-tricarboxylate + H2O (R04425, EC 4.2.1.99). Catalysed by aconitate hydratase A / 2-methylisocitrate dehydratase: HUT12_22440.
  Pyruvate => Acetyl-CoA. Pyruvate + CoA + NAD+ <=> Acetyl-CoA + CO2 + NADH + H+ (R00209, EC 1.2.1.104). Catalysed by pyruvate dehydrogenase E1 component: HUT12_07395, HUT12_15010, aceE (HUT12_25390); dihydrolipoyl dehydrogenase: lpdA; pyruvate dehydrogenase E2 component (dihydrolipoyllysine-residue acetyltransferase): sucB (HUT12_24880).
  Butanoyl-CoA => Crotonoyl-CoA. Butanoyl-CoA + FAD <=> FADH2 + Crotonoyl-CoA (R01175, EC 1.3.3.6). Catalysed by acyl-CoA oxidase: HUT12_11190.
  (S)-3-Hydroxybutanoyl-CoA <=> Acetoacetyl-CoA. (S)-3-Hydroxybutanoyl-CoA + NADP+ <=> Acetoacetyl-CoA + NADPH + H+ (R01976, EC 1.1.1.157). Catalysed by 3-hydroxybutyryl-CoA dehydrogenase: HUT12_00980, HUT12_01685, HUT12_21895, HUT12_26645, HUT12_26695.
  2-Oxoglutarate => Succinyl-CoA. 2-Oxoglutarate + CoA + NAD+ <=> Succinyl-CoA + CO2 + NADH + H+ (R08549, EC 1.2.1.105). Catalysed by dihydrolipoyl dehydrogenase: lpdA; multifunctional 2-oxoglutarate metabolism enzyme: HUT12_27150.
  alpha-D-Glucose 6-phosphate <=> beta-D-Fructose 6-phosphate (R02740, EC 5.3.1.9). Catalysed by glucose-6-phosphate isomerase: pgi, HUT12_22695.
  L-Serine => Ammonia + Pyruvate. L-Serine <=> Pyruvate + Ammonia (R00220, EC 4.3.1.17, 4.3.1.19). Catalysed by L-serine dehydratase: HUT12_03105; threonine dehydratase: HUT12_04790.
  Formate => CO2. Formate + NAD+ <=> H+ + CO2 + NADH (R00519, EC 1.17.1.9). Catalysed by formate dehydrogenase major subunit: HUT12_18390; formate dehydrogenase iron-sulfur subunit: HUT12_18385.
  D-Gluconic acid => 6-Phospho-D-gluconate. ATP + D-Gluconic acid <=> ADP + 6-Phospho-D-gluconate (R01737, EC 2.7.1.12). Catalysed by gluconokinase: HUT12_18635; gluconokinase: HUT12_21415.
  D-Glucono-1,5-lactone => D-Gluconic acid. D-Glucono-1,5-lactone + H2O <=> D-Gluconic acid (R01519, EC 3.1.1.17). Catalysed by gluconolactonase: HUT12_22185.

## Other genes on the map
  HUT12_28650: glucose 1-dehydrogenase [K22969; EC 1.1.1.47]

## Modules complete in this genome
  Formaldehyde assimilation, ribulose monophosphate pathway (M00345)
  Citrate cycle, first carbon oxidation, oxaloacetate => 2-oxoglutarate (M00010)
  Citrate cycle, second carbon oxidation, 2-oxoglutarate => oxaloacetate (M00011)
  Glyoxylate cycle (M00012)
  Glycolysis, core module involving three-carbon compounds (M00002)
  Pentose phosphate pathway (Pentose phosphate cycle) (M00004)
  PRPP biosynthesis, ribose-5P => PRPP (M00005)
  Pentose phosphate pathway, oxidative phase, glucose-6P => ribulose-5P (M00006)
  Glycolysis (Embden-Meyerhof pathway), glucose => pyruvate (M00001)
  Pentose phosphate pathway, non-oxidative phase, fructose-6P => ribose-5P (M00007)
  Citrate cycle (TCA cycle, Krebs cycle) (M00009)
  Glycine cleavage system (M00621)
  Phosphate acetyltransferase-acetate kinase pathway, acetyl-CoA => acetate (M00579)
  CAM (Crassulacean acid metabolism), dark (M00168)
  Pyruvate oxidation, pyruvate => acetyl-CoA (M00307)
